One subsystem of AGORA2 Aliivibrio fischeri ES114, a genome-scale metabolic model of Aliivibrio fischeri ES114, version 2.01: 19 reactions and 16 genes.

1. Deoxyribokinase, EC 2.7.1.15
   ATP + 2-deoxy-D-ribose → 2-deoxy-D-ribose 5-phosphate(2-) + ADP + H+  (cytosol)
   Genes: Aliivibrio_fischeri_ES114__.RAST.CDS.1477

2. 2-Deoxy-D-ribose-5-phosphate acetaldehyde-lyase, EC 4.1.2.4
   2-deoxy-D-ribose 5-phosphate(2-) ⇌ Acetaldehyde + Glyceraldehyde 3-phosphate  (cytosol)
   Genes: Aliivibrio_fischeri_ES114__.RAST.CDS.499

3. 2-dehydro-3-deoxy-D-gluconate-6-phosphate, EC 4.1.2.14
   2-Dehydro-3-deoxy-D-gluconate 6-phosphate ⇌ Glyceraldehyde 3-phosphate + Pyruvate  (cytosol)
   Genes: (Aliivibrio_fischeri_ES114__.RAST.CDS.3631 or Aliivibrio_fischeri_ES114__.RAST.CDS.92) and (Aliivibrio_fischeri_ES114__.RAST.CDS.3631 or Aliivibrio_fischeri_ES114__.RAST.CDS.92)

4. Transaldolase, EC 2.2.1.2
   Glyceraldehyde 3-phosphate + Sedoheptulose 7-phosphate ⇌ D-Erythrose 4-phosphate + D-Fructose 6-phosphate  (cytosol)
   Genes: Aliivibrio_fischeri_ES114__.RAST.CDS.3322

5. Sedoheptulose 1,7-bisphosphate D-glyceraldehyde-3-phosphate-lyase, EC 4.1.2.13
   Sedoheptulose 1,7-bisphosphate ⇌ Dihydroxyacetone phosphate + D-Erythrose 4-phosphate  (cytosol)
   Genes: Aliivibrio_fischeri_ES114__.RAST.CDS.436

6. Transketolase, EC 2.2.1.1
   D-Erythrose 4-phosphate + D-xylulose 5-phosphate(2-) ⇌ D-Fructose 6-phosphate + Glyceraldehyde 3-phosphate  (cytosol)
   Genes: Aliivibrio_fischeri_ES114__.RAST.CDS.3323 or Aliivibrio_fischeri_ES114__.RAST.CDS.433

7. Transketolase, EC 2.2.1.1
   alpha-D-Ribose 5-phosphate + D-xylulose 5-phosphate(2-) ⇌ Glyceraldehyde 3-phosphate + Sedoheptulose 7-phosphate  (cytosol)
   Genes: Aliivibrio_fischeri_ES114__.RAST.CDS.433 or Aliivibrio_fischeri_ES114__.RAST.CDS.3323

8. ATPSedoheptulose 7-phosphate 1-phosphotransferase, EC 2.7.1.11
   ATP + Sedoheptulose 7-phosphate → ADP + H+ + Sedoheptulose 1,7-bisphosphate  (cytosol)
   Genes: Aliivibrio_fischeri_ES114__.RAST.CDS.2395

9. 2-Deoxy-D-Ribose 1-Phosphate 1, 5-Phosphomutase Ec:5.4.2.7
   2-Deoxy-D-ribose 1-phosphate ⇌ 2-deoxy-D-ribose 5-phosphate(2-)  (cytosol)
   Genes: Aliivibrio_fischeri_ES114__.RAST.CDS.501

10. beta-D-Glucose-6-phosphateNADP+ 1-oxoreductase, EC 1.1.1.49
   beta-D-glucose 6-phosphate + NADP+ ⇌ 6-phospho-D-glucono-1,5-lactone + H+ + NADPH  (cytosol)
   Genes: Aliivibrio_fischeri_ES114__.RAST.CDS.3091

11. 6-Phosphogluconolactonase, EC 3.1.1.31
   6-phospho-D-glucono-1,5-lactone + H2O → 6-Phospho-D-gluconate + H+  (cytosol)
   Genes: Aliivibrio_fischeri_ES114__.RAST.CDS.3092

12. Phosphogluconate Dehydrogenase, EC 1.1.1.351, 1.1.1.44
   6-Phospho-D-gluconate + NADP+ → CO2 + NADPH + D-ribulose 5-phosphate(2-)  (cytosol)
   Genes: Aliivibrio_fischeri_ES114__.RAST.CDS.3093

13. Ribulose 5-Phosphate 3-Epimerase, EC 5.1.3.1
   D-ribulose 5-phosphate(2-) ⇌ D-xylulose 5-phosphate(2-)  (cytosol)
   Genes: Aliivibrio_fischeri_ES114__.RAST.CDS.2342

14. Ribose-5-Phosphate Isomerase, EC 5.3.1.6
   alpha-D-Ribose 5-phosphate ⇌ D-ribulose 5-phosphate(2-)  (cytosol)
   Genes: Aliivibrio_fischeri_ES114__.RAST.CDS.2160

15. phosphogluconate dehydrogenase, NAD-dependent
   6-Phospho-D-gluconate + NAD+ → CO2 + NADH + D-ribulose 5-phosphate(2-)  (cytosol)
   Genes: Aliivibrio_fischeri_ES114__.RAST.CDS.3093

16. glucose 6-phosphate dehydrogenase
   D-Glucose 6-phosphate + NADP+ → 6-phospho-D-glucono-1,5-lactone + H+ + NADPH  (cytosol)
   Genes: Aliivibrio_fischeri_ES114__.RAST.CDS.3091

17. Phosphopentomutase, EC 5.4.2.-, 5.4.2.2, 5.4.2.7
   alpha-D-Ribose 1-phosphate ⇌ alpha-D-Ribose 5-phosphate  (cytosol)
   Genes: Aliivibrio_fischeri_ES114__.RAST.CDS.501

18. Phosphoribosylpyrophosphate Synthetase, EC 2.7.6.1
   ATP + alpha-D-Ribose 5-phosphate ⇌ AMP + H+ + 5-Phospho-alpha-D-ribose 1-diphosphate  (cytosol)
   Genes: Aliivibrio_fischeri_ES114__.RAST.CDS.764

19. Ribokinase, EC 2.7.1.15
   ATP + D-ribose → ADP + H+ + alpha-D-Ribose 5-phosphate  (cytosol)
   Genes: Aliivibrio_fischeri_ES114__.RAST.CDS.1477

Subsystem: Pentose phosphate pathway